# Caprolactam degradation - Streptomyces sp. CMC78
KEGG pathway stcm00930
Organism: Streptomyces sp. CMC78 (Prokaryotes > Bacteria > Actinomycetota > Streptomyces)
Projected from a reference pathway through KEGG orthologs, so not all of it need apply to this organism.
Only part of this genome's gene assignments is listed here.
Class: Metabolism > Xenobiotics biodegradation and metabolism

Reactions:
5-Carboxy-2-pentenoyl-CoA => (3S)-3-Hydroxyadipyl-CoA. 5-Carboxy-2-pentenoyl-CoA + H2O <=> (3S)-3-Hydroxyadipyl-CoA (R06942, EC 4.2.1.17). Catalysed by enoyl-CoA hydratase: SCMC78_18830.
